Nucleotide salvage pathway in Escherichia coli RN587 1
Subsystem of AGORA2 Escherichia coli RN587 1, a genome-scale metabolic model of Escherichia coli RN587 1, version 2.01. It holds 4 reactions and 4 genes.

- Adenine + 5-Phospho-alpha-D-ribose 1-diphosphate → AMP + Diphosphate in the cytosol. Adenine Phosphoribosyltransferase (EC 2.4.2.7, 2.4.2.8), encoded by ECRN5871_RS21290. Rhea 16612; KEGG R00190; MetaNetX MNXR95482.
- Guanine + 5-Phospho-alpha-D-ribose 1-diphosphate → GMP + Diphosphate in the cytosol. Guanine Phosphoribosyltransferase (EC 2.4.2.22, 2.4.2.7, 2.4.2.8), encoded by ECRN5871_RS17080 or ECRN5871_RS22160. Rhea 25427; KEGG R01229; MetaNetX MNXR100409.
- Hypoxanthine + 5-Phospho-alpha-D-ribose 1-diphosphate → IMP + Diphosphate in the cytosol. Hypoxanthine Phosphoribosyltransferase (Hypoxanthine) (EC 2.4.2.8), encoded by ECRN5871_RS17080. Rhea 17976; KEGG R01132; MetaNetX MNXR100752.
- 5-Phospho-alpha-D-ribose 1-diphosphate + uracil → Diphosphate + UMP in the cytosol. uracil phosphoribosyltransferase (EC 2.4.2.9), encoded by ECRN5871_RS07055 and unknown gene. KEGG R00966; MetaNetX MNXR105142.